Alcohol metabolism in Homo sapiens
Subsystem of S1SBMLmodel (MolecularBioinformatics/NAD-GSMM), a genome-scale metabolic model of Homo sapiens. It holds 6 reactions and 9 genes.

1. ALCD2yf Ethanol + NADP+ --> Acetaldehyde + NADPH + H+, EC 1.1.1.2
   Ethanol + NADP => Acetaldehyde + H + NADPH  (unknownCompartment1)
   Genes: AKR1A1

2. ACALDtm Acetaldehyde diffusion into mitochondrion
   Acetaldehyde [unknownCompartment2] <=> Acetaldehyde [unknownCompartment1]
   Genes: COBRAProtein231

3. ALDD2x Acetaldehyde + NAD+ + H2O --> Acetate + NADH + H+, EC 1.2.1.3
   Acetaldehyde + H2O + NAD => Acetate + 2 H + NADH  (unknownCompartment1)
   Genes: ALDH7A1 or ALDH9A1

4. ALCD2if Ethanol + NAD+ --> Acetaldehyde + NADH + H+, EC 1.1.1.1
   Ethanol + NAD => Acetaldehyde + H + NADH  (unknownCompartment1)
   Genes: ADH1C and ADH5

5. ALDD2xm Acetaldehyde + NAD+ + H2O --> Acetate + NADH + H+, EC 1.2.1.3
   Acetaldehyde + H2O + NAD => Acetate + 2 H + NADH  (unknownCompartment2)
   Genes: ALDH1B1 or ALDH3A2 or ALDH7A1 or ALDH9A1

6. ACSm ATP + Acetate + CoA --> AMP + Diphosphate + Acetyl-CoA, EC 6.2.1.1
   Acetate + ATP + CoA => Acetyl-CoA + AMP + Diphosphate  (unknownCompartment2)
   Genes: ACSS1